A KEGG organism pathway
Organism: Alteromonas macleodii ATCC 27126 (Prokaryotes > Bacteria > other Gammaproteobacteria > Alteromonas)
Derived from the reference map by orthology, which does not show that the pathway is active here.

Reaction sequence 1
1. Chorismate <=> 4-Hydroxybenzoate. 4-Hydroxybenzoate + Pyruvate <=> Chorismate (R01302, EC 4.1.3.40). Catalysed by chorismate lyase: MASE_00325.
2. 4-Hydroxybenzoate + all-trans-Polyprenyl diphosphate => 4-Hydroxy-3-polyprenylbenzoate. all-trans-Polyprenyl diphosphate + 4-Hydroxybenzoate <=> 4-Hydroxy-3-polyprenylbenzoate + Diphosphate (R05000, EC 2.5.1.39). Catalysed by 4-hydroxybenzoate polyprenyltransferase: MASE_00330.
3. 4-Hydroxy-3-polyprenylbenzoate => 2-Polyprenylphenol. 2-Polyprenylphenol + CO2 <=> 4-Hydroxy-3-polyprenylbenzoate (R04985, EC 4.1.1.98). Catalysed by 4-hydroxy-3-polyprenylbenzoate decarboxylase: MASE_16955; flavin prenyltransferase: MASE_00795.
4. 2-Polyprenylphenol => 2-Polyprenyl-6-hydroxyphenol. 2-Polyprenylphenol + NADPH + H+ + Oxygen <=> 2-Polyprenyl-6-hydroxyphenol + NADP+ + H2O (R08768, EC 1.14.13.240). Catalysed by 2-polyprenylphenol 6-hydroxylase: MASE_13910.
5. 2-Polyprenyl-6-hydroxyphenol => 2-Polyprenyl-6-methoxyphenol. 2-Polyprenyl-6-hydroxyphenol + S-Adenosyl-L-methionine <=> 2-Polyprenyl-6-methoxyphenol + S-Adenosyl-L-homocysteine (R08769, EC 2.1.1.222). Catalysed by 2-polyprenyl-6-hydroxyphenyl methylase / 3-demethylubiquinone-9 3-methyltransferase: MASE_10120, MASE_17750.
6. 2-Polyprenyl-6-methoxyphenol => 2-Methoxy-6-all-trans-polyprenyl-1,4-benzoquinol. 2-Polyprenyl-6-methoxyphenol + Oxygen <=> 2-Methoxy-6-all-trans-polyprenyl-1,4-benzoquinol + H2O (R12658, EC 1.14.13.-). Catalysed by 2-octaprenyl-6-methoxyphenol hydroxylase: MASE_13915.
7. 2-Methoxy-6-all-trans-polyprenyl-1,4-benzoquinol => 5-Methoxy-2-methyl-3-(all-trans-polyprenyl)benzene-1,4-diol. S-Adenosyl-L-methionine + 2-Methoxy-6-all-trans-polyprenyl-1,4-benzoquinol <=> S-Adenosyl-L-homocysteine + 5-Methoxy-2-methyl-3-(all-trans-polyprenyl)benzene-1,4-diol (R09737, EC 2.1.1.201). Catalysed by demethylmenaquinone methyltransferase / 2-methoxy-6-polyprenyl-1,4-benzoquinol methylase: MASE_17035.
8. 5-Methoxy-2-methyl-3-(all-trans-polyprenyl)benzene-1,4-diol => 3-Demethylubiquinol. 5-Methoxy-2-methyl-3-(all-trans-polyprenyl)benzene-1,4-diol + Reduced acceptor + Oxygen <=> 3-Demethylubiquinol + Acceptor + H2O (R12067, EC 1.14.99.60). Catalysed by 3-demethoxyubiquinol 3-hydroxylase: MASE_06765; 3-demethoxyubiquinol 3-hydroxylase: MASE_08215.
9. 3-Demethylubiquinol => Ubiquinol. S-Adenosyl-L-methionine + 3-Demethylubiquinol <=> S-Adenosyl-L-homocysteine + Ubiquinol (R12657, EC 2.1.1.64). Catalysed by 2-polyprenyl-6-hydroxyphenyl methylase / 3-demethylubiquinone-9 3-methyltransferase: MASE_10120, MASE_17750.

Further reactions
- Demethylmenaquinol => Menaquinol. Demethylmenaquinol + S-Adenosyl-L-methionine <=> Menaquinol + S-Adenosyl-L-homocysteine (R09736, EC 2.1.1.163). Catalysed by demethylmenaquinone methyltransferase / 2-methoxy-6-polyprenyl-1,4-benzoquinol methylase: MASE_17035.
- Phylloquinone => Phylloquinol. Phylloquinone + NADH + H+ <=> Phylloquinol + NAD+ (R03816, EC 1.6.5.2). Catalysed by NAD(P)H dehydrogenase (quinone): MASE_10220; NAD(P)H dehydrogenase (quinone): MASE_05430.
- Links 2-Polyprenyl-3-methyl-6-methoxy-1,4-benzoquinone and 2-Polyprenyl-3-methyl-5-hydroxy-6-methoxy-1,4-benzoquinone. 2-Polyprenyl-3-methyl-6-methoxy-1,4-benzoquinone + Reduced acceptor + Oxygen <=> 2-Polyprenyl-3-methyl-5-hydroxy-6-methoxy-1,4-benzoquinone + Acceptor + H2O (R08775, EC 1.14.13.-). Catalysed by 3-demethoxyubiquinol 3-hydroxylase: MASE_06765; 3-demethoxyubiquinol 3-hydroxylase: MASE_08215.
- Menaquinone => Menaquinol. Menaquinone + H+ + NADH <=> Menaquinol + NAD+ (R02964, EC 1.6.5.2). Catalysed by NAD(P)H dehydrogenase (quinone): MASE_10220; NAD(P)H dehydrogenase (quinone): MASE_05430.
- 3-(4-Hydroxyphenyl)pyruvate => Homogentisate. 3-(4-Hydroxyphenyl)pyruvate + Oxygen <=> Homogentisate + CO2 (R02521, EC 1.13.11.27). Catalysed by 4-hydroxyphenylpyruvate dioxygenase: MASE_07045.
- 2-Polyprenyl-6-methoxyphenol + Oxygen <=> 2-Polyprenyl-6-methoxy-1,4-benzoquinone + H2O (R08773, EC 1.14.13.-). Catalysed by 2-octaprenyl-6-methoxyphenol hydroxylase: MASE_13915.
- 2-Polyprenyl-6-methoxy-1,4-benzoquinone + S-Adenosyl-L-methionine <=> 2-Polyprenyl-3-methyl-6-methoxy-1,4-benzoquinone + S-Adenosyl-L-homocysteine (R08774). Catalysed by demethylmenaquinone methyltransferase / 2-methoxy-6-polyprenyl-1,4-benzoquinol methylase: MASE_17035.

The pathway described above: Ubiquinone and other terpenoid-quinone biosynthesis - Alteromonas macleodii ATCC 27126
KEGG pathway amac00130
Class: Metabolism > Metabolism of cofactors and vitamins

Modules complete in this genome
- Ubiquinone biosynthesis, prokaryotes, chorismate (+ polyprenyl-PP) => ubiquinol (M00117)
